# Novobiocin biosynthesis - Flavobacterium sp. YJ01
KEGG pathway fly00401
Organism: Flavobacterium sp. YJ01 (Prokaryotes > Bacteria > Bacteroidota > Flavobacterium)
Projected from a reference pathway through KEGG orthologs, so not all of it need apply to this organism.
Only part of this genome's gene assignments is listed here.
Class: Metabolism > Biosynthesis of other secondary metabolites

Reactions:
- L-Tyrosine <=> 3-(4-Hydroxyphenyl)pyruvate. L-Tyrosine + 2-Oxoglutarate <=> 3-(4-Hydroxyphenyl)pyruvate + L-Glutamate (R00734, EC 2.6.1.9). Catalysed by histidinol-phosphate aminotransferase: hisC (P0R33_00500).
